Glutamate metabolism in an organism or community that the file does not name
Subsystem of GintestinalisAssemblageBGS_B (maureencarey/paradigm), a genome-scale metabolic model of an organism or community that the file does not name. It holds 4 reactions and 3 genes.
The model file names no subsystems; reactions are grouped by the subsystem or pathway that their identifiers have in BiGG, VMH, KEGG or MetaCyc, so a group may be only a fragment of its pathway.

1. UDP N acetylglucosamine diphosphorylase (UDPACGLP), EC 2.7.7.23
   N-Acetyl-D-glucosamine 1-phosphate + H+ + UTP → Diphosphate + UDP-N-acetyl-D-galactosamine  (cytosol)
   Genes: GSB_16217-t26_1-p1

2. Glutamate synthase (NADPH) (GLUSy), EC 1.4.1.13
   2-Oxoglutarate + L-Glutamine + H+ + NADPH → 2 L-Glutamate + NADP+  (cytosol)
   Genes: GSB_7195-t26_1-p1

3. Glutamate dehydrogenase (NADP) (GLUDy), EC 1.4.1.13, 1.4.1.4, 1.4.1.3
   L-Glutamate + H2O + NADP+ → 2-Oxoglutarate + H+ + NADPH + Ammonium  (cytosol)
   Genes: GSB_21942-t26_1-p1

4. GLUS F420 (GLUS_F420)
   2-Oxoglutarate + Coenzyme ferredoxin 420-2 (reduced) + L-Glutamine → Coenzyme ferredoxin 420-2 (oxidized) + 2 L-Glutamate  (cytosol)
   Genes: GSB_7195-t26_1-p1

Genes: GSB_7195-t26_1-p1, GSB_21942-t26_1-p1, GSB_16217-t26_1-p1